One subsystem of Path2Models BMID000000141821, a genome-scale metabolic model of Salmonella schwarzengrund (strain CVM19633): 102 reactions and 136 genes.
The model assigns no subsystems; reactions are grouped by the KEGG pathway of their KEGG reaction, so a group may be only a fragment of its pathway. Arrows are two-way because the pipeline did not curate directions.

- pyruvate + ATP ⇌ H(+) + ADP + phosphoenolpyruvate in the intracellular. ATP:pyruvate 2-O-phosphotransferase (EC 2.7.1.40), encoded by SeSA_A1475 or SeSA_A2042 or SeSA_A2765 or SeSA_A1445 or MetaCyc_GH9O_1276_MONOMER or MetaCyc_GH9O_1948_MONOMER.
- H(+) + pyruvate + GTP ⇌ H(+) + GDP(2-) + phosphoenolpyruvate in the intracellular. GTP:pyruvate 2-O-phosphotransferase (EC 2.7.1.40), encoded by SeSA_A1475 or SeSA_A2042 or SeSA_A2765.
- thioredoxin + GDP(2-) ⇌ thioredoxin disulfide + H2O + dGDP in the intracellular. 2'-Deoxyguanosine 5'-diphosphate:oxidized-thioredoxin 2'-oxidoreductase (EC 1.17.4.1), encoded by SeSA_A2504 or SeSA_A2505 or SeSA_A2955 or SeSA_A2956 or MetaCyc_GH9O_705_MONOMER or MetaCyc_GH9O_706_MONOMER or MetaCyc_GH9O_3479_MONOMER or MetaCyc_GH9O_3480_MONOMER.
- dGDP + ADP ⇌ ATP + dGMP(2-) in the intracellular. ATP:dGMP phosphotransferase (EC 2.7.4.12, 2.7.4.8), encoded by SeSA_A3948.
- H2O + dGMP(2-) ⇌ 2'-deoxyguanosine + phosphate in the intracellular. 2'-Deoxyguanosine 5'-monophosphate phosphohydrolase (EC 3.1.3.2, 3.1.3.31, 3.1.3.5, 3.1.3.6, 3.6.1.11), encoded by SeSA_A0557 or SeSA_A2560 or SeSA_A3078 or SeSA_A4812.
- guanine + 2-deoxy-alpha-D-ribose 1-phosphate(2-) ⇌ 2'-deoxyguanosine + phosphate in the intracellular. Deoxyguanosine:orthophosphate ribosyltransferase (EC 2.4.2.1, 2.4.2.4), encoded by SeSA_A4824.
- H2O + dGTP(3-) ⇌ H(+) + triphosphate(4-) + 2'-deoxyguanosine in the intracellular. dGTP triphosphohydrolase (EC 3.1.5.1), encoded by SeSA_A0231 or MetaCyc_GH9O_265_MONOMER.
- H(+) + dGMP(2-) + ADP ⇌ ATP + 2'-deoxyguanosine in the intracellular. ATP:deoxyguanosine 5'-phosphotransferase (EC 2.7.1.113, 2.7.1.74), encoded by SeSA_A0557 or SeSA_A2560 or SeSA_A3078 or SeSA_A4812.
- H2O + dGTP(3-) ⇌ H(+) + diphosphate(3-) + dGMP(2-) in the intracellular. 2'-Deoxyguanosine 5'-triphosphate diphosphohydrolase (EC 3.5.4.25, 3.6.1.-, 3.6.1.19, 3.6.1.23, 3.6.1.55, 3.6.1.56), encoded by SeSA_A3277.
- H2O + L-glutamine zwitterion + 5-phosphoribosyl diphosphate ⇌ diphosphate(3-) + 5-phosphonato-D-ribosylaminium(1-) + L-glutamate in the intracellular. 5-phosphoribosylamine:diphosphate phospho-alpha-D-ribosyltransferase (glutamate-amidating) (EC 2.4.2.14), encoded by SeSA_A2592 or MetaCyc_GH9O_607_MONOMER.
- H2O + 5'-xanthylate(2-) + ATP + L-glutamine zwitterion ⇌ 2 H(+) + diphosphate(3-) + GMP(3-) + AMP + L-glutamate in the intracellular. Xanthosine-5'-phosphate:L-glutamine amido-ligase (AMP-forming) (EC 6.3.4.1, 6.3.5.2), encoded by SeSA_A2673 or SeSA_A2744 or MetaCyc_GH9O_433_MONOMER or MetaCyc_GH9O_515_MONOMER or MetaCyc_GH9O_1518_MONOMER.
- H2O + ATP + L-glutamine zwitterion + N(2)-formyl-N(1)-(5-phospho-D-ribosyl)glycinamide(2-) ⇌ H(+) + 2-(Formamido)-N1-(5-prime-phosphoribosyl)acetamidine + ADP + L-glutamate + phosphate in the intracellular. 5'-Phosphoribosylformylglycinamide:L-glutamine amido-ligase (ADP-forming) (EC 6.3.5.3), encoded by SeSA_A2808 or MetaCyc_GH9O_359_MONOMER.
- H(+) + ATP + 2-(Formamido)-N1-(5-prime-phosphoribosyl)acetamidine ⇌ H(+) + 5-amino-1-(5-phosphonato-D-ribosyl)imidazol-3-ium + ADP + phosphate in the intracellular. 2-(Formamido)-N1-(5-phosphoribosyl)acetamidine cyclo-ligase (ADP-forming) (EC 6.3.3.1), encoded by SeSA_A2737 or MetaCyc_GH9O_443_MONOMER.
- 2 H(+) + 5-carboxylatoamino-1-(5-O-phosphonato-D-ribosyl)imidazole(3-) + ADP + phosphate ⇌ ATP + 5-amino-1-(5-phosphonato-D-ribosyl)imidazol-3-ium + bicarbonate in the intracellular. 5-amino-1-(5-phospho-D-ribosyl)imidazole:carbon-dioxide ligase (ADP-forming) (EC 6.3.4.18), encoded by SeSA_A0578 or MetaCyc_GH9O_3024_MONOMER.
- 2 H(+) + 5-amino-1-(5-phosphonato-D-ribosyl)imidazole-4-carboxylate ⇌ CO(2) + 5-amino-1-(5-phosphonato-D-ribosyl)imidazol-3-ium in the intracellular. 1-(5-phospho-D-ribosyl)-5-amino-4-imidazolecarboxylate carboxy-lyase (EC 4.1.1.21), encoded by MetaCyc_GH9O_3023_MONOMER or MetaCyc_GH9O_3024_MONOMER.
- 2 H(+) + carbamoyl phosphate(2-) + ADP ⇌ CO(2) + NH4(+) + ATP in the intracellular. ATP:carbamate phosphotransferase (EC 2.7.2.2), encoded by SeSA_A4720 or MetaCyc_GH9O_3025_MONOMER or MetaCyc_GH9O_5610_MONOMER.
- 2 H(+) + H2O + (-)-ureidoglycolate ⇌ CO(2) + 2 NH4(+) + glyoxylate in the intracellular. (S)-ureidoglycolate amidohydrolase (decarboxylating) (EC 3.5.3.19), encoded by MetaCyc_GH9O_3042_MONOMER.
- 2 H(+) + H2O + allantoate ⇌ CO(2) + NH4(+) + (S)-2-ureidoglycine in the intracellular. allantoate amidinohydrolase (decarboxylating) (EC 3.5.3.9), encoded by MetaCyc_GH9O_3030_MONOMER.
- H2O + (S)-2-ureidoglycine ⇌ NH4(+) + (-)-ureidoglycolate in the intracellular. Ureidoglycine aminohydrolase (EC 3.5.3.-, 3.5.3.9), encoded by MetaCyc_GH9O_3031_MONOMER.
- H(+) + H2O + 2'-deoxyadenosine ⇌ NH4(+) + 2'-deoxyinosine in the intracellular. Deoxyadenosine aminohydrolase (EC 3.5.4.17, 3.5.4.4), encoded by SeSA_A1561 or MetaCyc_GH9O_1854_MONOMER.
- hypoxanthine + 2-deoxy-alpha-D-ribose 1-phosphate(2-) ⇌ phosphate + 2'-deoxyinosine in the intracellular. Deoxyinosine:orthophosphate ribosyltransferase (EC 2.4.2.1, 2.4.2.4), encoded by SeSA_A4824.
- H(+) + H2O + adenosine ⇌ NH4(+) + inosine in the intracellular. Adenosine aminohydrolase (EC 3.5.4.4), encoded by SeSA_A1561 or MetaCyc_GH9O_1854_MONOMER.
- H(+) + IMP(2-) + ADP ⇌ ATP + inosine in the intracellular. ATP:inosine 5'-phosphotransferase (EC 2.7.1.73), encoded by SeSA_A0553 or MetaCyc_GH9O_3070_MONOMER.
- inosine + phosphate ⇌ IMP(2-) + H2O in the intracellular. Inosine 5'-monophosphate phosphohydrolase (EC 3.1.3.1, 3.1.3.31, 3.1.3.5), encoded by SeSA_A0557 or SeSA_A2560 or SeSA_A3078 or SeSA_A4812 or MetaCyc_GH9O_3066_MONOMER.
- H(+) + IMP(2-) + L-aspartate(1-) + GTP ⇌ 2 H(+) + GDP(2-) + N(6)-(1,2-dicarboxylatoethyl)-AMP(4-) + phosphate in the intracellular. IMP:L-aspartate ligase (GDP-forming) (EC 6.3.4.4), encoded by SeSA_A4634 or MetaCyc_GH9O_5488_MONOMER.
- AMP + fumarate(2-) ⇌ N(6)-(1,2-dicarboxylatoethyl)-AMP(4-) in the intracellular. N6-(1,2-dicarboxyethyl)AMP AMP-lyase (fumarate-forming) (EC 4.3.2.2), encoded by SeSA_A1311 or MetaCyc_GH9O_2279_MONOMER.
- H(+) + GMP(3-) + ATP ⇌ GDP(2-) + ADP in the intracellular. ATP:GMP phosphotransferase (EC 2.7.4.8), encoded by SeSA_A3948 or MetaCyc_GH9O_4630_MONOMER.
- H(+) + guanosine 3',5'-bis(diphosphate) + H2O ⇌ diphosphate(3-) + GDP(2-) in the intracellular. guanosine-3',5'-bis(diphosphate) 3'-diphosphohydrolase (EC 3.1.7.2), encoded by SeSA_A3950 or MetaCyc_GH9O_4632_MONOMER.
- H(+) + GTP + ADP ⇌ ATP + GDP(2-) in the intracellular. ATP:GDP phosphotransferase (EC 2.7.4.6, 2.7.4.8), encoded by SeSA_A2765 or SeSA_A1475 or SeSA_A2042.
- H(+) + H2O + GTP ⇌ H(+) + GDP(2-) + phosphate in the intracellular. GTP phosphohydrolase (EC 3.6.1.15, 3.6.1.3, 3.6.1.5, 3.6.5.-, 3.6.5.1, 3.6.5.2, 3.6.5.3, 3.6.5.4, 3.6.5.5, 3.6.5.6, 3.6.5.n1), encoded by MetaCyc_GH9O_4108_MONOMER or MetaCyc_GH9O_5484_MONOMER or MetaCyc_GH9O_5223_MONOMER.
- ATP ⇌ diphosphate(3-) + 3',5'-cyclic AMP(1-) in the intracellular. ATP diphosphate-lyase (cyclizing; 3',5'-cyclic-AMP-forming) (EC 4.6.1.1), encoded by SeSA_A4152 or MetaCyc_GH9O_4878_MONOMER.
- H2O + 3',5'-cyclic AMP(1-) ⇌ H(+) + AMP in the intracellular. adenosine 3',5'-phosphate 5'-nucleotidohydrolase (EC 3.1.4.17, 3.1.4.53), encoded by MetaCyc_GH9O_3964_MONOMER.
- ATP + A 3'-phosphopolynucleotide ⇌ diphosphate(3-) + A 3'-phosphopolynucleotide in the intracellular. ATP:polynucleotide adenylyltransferase (EC 2.7.7.19, 2.7.7.48, 2.7.7.6), encoded by SeSA_A3611 or SeSA_A3949 or SeSA_A4364 or SeSA_A4365.
- A 3'-phosphopolynucleotide + GTP ⇌ diphosphate(3-) + A 3'-phosphopolynucleotide in the intracellular. GTP:RNA guanylyltransferase (DNA-directed) (EC 2.7.7.48, 2.7.7.6), encoded by SeSA_A3611 or SeSA_A3949 or SeSA_A4364 or SeSA_A4365.
- diphosphate(3-) + DNA ⇌ dATP + DNA in the intracellular. Deoxyadenosine 5'-triphosphate:DNA deoxynucleotidyltransferase (DNA-directed) (EC 2.7.7.7), encoded by SeSA_A0257 or SeSA_A0294 or SeSA_A0544 or SeSA_A0806 or SeSA_A1277 or SeSA_A2030 or SeSA_A4049 or SeSA_A4210 or SeSA_A4732 or SeSA_A4810.
- thioredoxin + ATP ⇌ thioredoxin disulfide + H2O + dATP in the intracellular. 2'-Deoxyadenosine 5'-triphosphate:oxydized-thioredoxin 2'-oxidoreductase (EC 1.17.4.2), encoded by SeSA_A4703.
- ATP + dADP ⇌ dATP + ADP in the intracellular. ATP:dADP phosphotransferase (EC 2.7.4.6), encoded by SeSA_A2765 or SeSA_A1475 or SeSA_A2042.
- pyruvate + dATP ⇌ H(+) + dADP + phosphoenolpyruvate in the intracellular. dATP:pyruvate 2-O-phosphotransferase (EC 2.7.1.40), encoded by SeSA_A1475 or SeSA_A2042 or SeSA_A2765.
- thioredoxin + ADP ⇌ thioredoxin disulfide + H2O + dADP in the intracellular. 2'-Deoxyadenosine 5'-diphosphate:oxidized-thioredoxin 2'-oxidoreductase (EC 1.17.4.1), encoded by SeSA_A2504 or SeSA_A2505 or SeSA_A2955 or SeSA_A2956.
- dADP + ADP ⇌ ATP + dAMP in the intracellular. ATP:dAMP phosphotransferase (EC 2.7.4.11, 2.7.4.3), encoded by SeSA_A0550.
- H2O + dAMP ⇌ 2'-deoxyadenosine + phosphate in the intracellular. 2'-Deoxyadenosine 5'-monophosphate phosphohydrolase (EC 3.1.3.5), encoded by SeSA_A0557 or SeSA_A2560 or SeSA_A3078 or SeSA_A4812.
- adenine + 2-deoxy-alpha-D-ribose 1-phosphate(2-) ⇌ 2'-deoxyadenosine + phosphate in the intracellular. Deoxyadenosine:orthophosphate ribosyltransferase (EC 2.4.2.1, 2.4.2.4), encoded by SeSA_A4824 or MetaCyc_GH9O_532_MONOMER or MetaCyc_GH9O_5740_MONOMER.
- H(+) + dAMP + ADP ⇌ ATP + 2'-deoxyadenosine in the intracellular. ATP:deoxyadenosine 5'-phosphotransferase (EC 2.7.1.74, 2.7.1.76), encoded by SeSA_A0557 or SeSA_A2560 or SeSA_A3078 or SeSA_A4812.
- thioredoxin + GTP ⇌ thioredoxin disulfide + H2O + dGTP(3-) in the intracellular. 2'-Deoxyguanosine 5'-triphosphate:oxydized-thioredoxin 2'-oxidoreductase (EC 1.17.4.2), encoded by SeSA_A4703.
- H(+) + ATP + dGDP ⇌ dGTP(3-) + ADP in the intracellular. ATP:dGDP phosphotransferase (EC 2.7.4.6), encoded by SeSA_A2765 or SeSA_A1475 or SeSA_A2042.
- diphosphate(3-) + DNA ⇌ dGTP(3-) + DNA in the intracellular. Deoxyguanosine 5'-triphosphate:DNA deoxynucleotidyltransferase (DNA-directed) (EC 2.7.7.7), encoded by SeSA_A0257 or SeSA_A0294 or SeSA_A0544 or SeSA_A0806 or SeSA_A1277 or SeSA_A2030 or SeSA_A4049 or SeSA_A4210 or SeSA_A4732 or SeSA_A4810.
- pyruvate + dGTP(3-) ⇌ H(+) + dGDP + phosphoenolpyruvate in the intracellular. dGTP:pyruvate 2-O-phosphotransferase (EC 2.7.1.40), encoded by SeSA_A1475 or SeSA_A2042 or SeSA_A2765.
- adenine + 5-phosphoribosyl diphosphate ⇌ diphosphate(3-) + AMP in the intracellular. AMP:diphosphate phospho-D-ribosyltransferase (EC 2.4.2.7, 2.4.2.8), encoded by SeSA_A0543 or MetaCyc_GH9O_3082_MONOMER.
- 2 H(+) + diphosphate(3-) + GMP(3-) + AMP ⇌ NH4(+) + 5'-xanthylate(2-) + ATP in the intracellular. Xanthosine-5'-phosphate:ammonia ligase (AMP-forming) (EC 6.3.4.1, 6.3.5.2), encoded by SeSA_A2673 or SeSA_A2744 or MetaCyc_GH9O_433_MONOMER.
- 2 H(+) + GMP(3-) + NADPH ⇌ IMP(2-) + NH4(+) + NADP(+) in the intracellular. inosine-5'-phosphate:NADP+ oxidoreductase (aminating) (EC 1.6.6.8, 1.7.1.7), encoded by SeSA_A0158 or MetaCyc_GH9O_175_MONOMER.
- H(+) + NADH(2-) + 5'-xanthylate(2-) ⇌ IMP(2-) + H2O + NAD(+) in the intracellular. IMP:NAD+ oxidoreductase (EC 1.1.1.205), encoded by SeSA_A2745 or MetaCyc_GH9O_432_MONOMER.
- hypoxanthine + 5-phosphoribosyl diphosphate ⇌ diphosphate(3-) + IMP(2-) in the intracellular. IMP:diphosphate phospho-D-ribosyltransferase (EC 2.4.2.8), encoded by SeSA_A0189 or MetaCyc_GH9O_208_MONOMER or MetaCyc_GH9O_3278_MONOMER.
- H2O + ITP(3-) ⇌ H(+) + diphosphate(3-) + IMP(2-) in the intracellular. Inosine 5'-triphosphate pyrophosphohydrolase (EC 3.6.1.-, 3.6.1.19, 3.6.1.8), encoded by SeSA_A3112 or SeSA_A3277.
- IMP(2-) + H2O ⇌ 5-formamido-1-(5-phospho-D-ribosyl)imidazole-4-carboxamide(2-) in the intracellular. IMP 1,2-hydrolase (decyclizing) (EC 2.1.2.3, 3.5.4.10), encoded by SeSA_A4387 or MetaCyc_GH9O_5155_MONOMER.
- 10-formyltetrahydrofolate(2-) + 5-amino-1-(5-phospho-D-ribosyl)imidazole-4-carboxamide(2-) ⇌ 5-formamido-1-(5-phospho-D-ribosyl)imidazole-4-carboxamide(2-) + (6S)-5,6,7,8-tetrahydrofolate in the intracellular. 10-Formyltetrahydrofolate:5'-phosphoribosyl-5-amino-4-imidazolecarboxamide formyltransferase (EC 2.1.2.3), encoded by SeSA_A4387 or SeSA_A2037 or SeSA_A2738 or MetaCyc_GH9O_5155_MONOMER.
- ATP + 5-amino-1-(5-phospho-D-ribosyl)imidazole-4-carboxamide(2-) + formate ⇌ 5-formamido-1-(5-phospho-D-ribosyl)imidazole-4-carboxamide(2-) + ADP + phosphate in the intracellular. 5-formaminoimidazole-4-carboxamide-1-beta-D-ribofuranosyl 5'-monophosphate synthetase (EC 6.3.4.-), encoded by SeSA_A4387.
- H(+) + N(2)-formyl-N(1)-(5-phospho-D-ribosyl)glycinamide(2-) + (6S)-5,6,7,8-tetrahydrofolate ⇌ 10-formyltetrahydrofolate(2-) + N(1)-(5-phospho-D-ribosyl)glycinamide(1-) in the intracellular. 10-Formyltetrahydrofolate:5'-phosphoribosylglycinamide formyltransferase (EC 2.1.2.2), encoded by SeSA_A2037 or SeSA_A2738 or SeSA_A4387 or MetaCyc_GH9O_442_MONOMER.
- H(+) + N(1)-(5-phospho-D-ribosyl)glycinamide(1-) + ADP + phosphate ⇌ glycine + ATP + 5-phosphonato-D-ribosylaminium(1-) in the intracellular. 5-Phospho-D-ribosylamine:glycine ligase (ADP-forming) (EC 6.3.4.13), encoded by SeSA_A4386 or MetaCyc_GH9O_5154_MONOMER.
- hypoxanthine + D-ribose 5-phosphate ⇌ IMP(2-) + H2O in the intracellular. 5'-Inosinate phosphoribohydrolase (EC 3.2.2.12), encoded by SeSA_A0189.
- 9H-xanthine + 5-phosphoribosyl diphosphate ⇌ diphosphate(3-) + 5'-xanthylate(2-) in the intracellular. XMP:pyrophosphate phosphoribosyltransferase (EC 2.4.2.22, 2.4.2.8), encoded by SeSA_A0189 or SeSA_A0366 or MetaCyc_GH9O_3278_MONOMER.
- guanine + 5-phosphoribosyl diphosphate ⇌ diphosphate(3-) + GMP(3-) in the intracellular. GMP:diphosphate 5-phospho-alpha-D-ribosyltransferase (EC 2.4.2.22, 2.4.2.7, 2.4.2.8), encoded by SeSA_A0189 or SeSA_A0366 or SeSA_A0543 or MetaCyc_GH9O_208_MONOMER or MetaCyc_GH9O_3278_MONOMER.
- guanosine + phosphate ⇌ GMP(3-) + H2O in the intracellular. Guanosine 5'-monophosphate phosphohydrolase (EC 3.1.3.1, 3.1.3.2, 3.1.3.25, 3.1.3.31, 3.1.3.5, 3.1.3.6, 3.6.1.11), encoded by SeSA_A0557 or SeSA_A2560 or SeSA_A3078 or SeSA_A4812 or MetaCyc_GH9O_3066_MONOMER.
- H(+) + GMP(3-) + ADP ⇌ ATP + guanosine in the intracellular. ATP:guanosine 5'-phosphotransferase (EC 2.7.1.73), encoded by SeSA_A0553 or MetaCyc_GH9O_3070_MONOMER.
- guanine + alpha-D-ribose 1-phosphate(2-) ⇌ guanosine + phosphate in the intracellular. guanosine:phosphate alpha-D-ribosyltransferase (EC 2.4.2.1, 2.4.2.15), encoded by SeSA_A4824.
- H2O + GTP ⇌ H(+) + diphosphate(3-) + GMP(3-) in the intracellular. GTP diphosphohydrolase (diphosphate-forming) (EC 3.5.4.25, 3.6.1.19, 3.6.1.55, 3.6.1.8, 3.6.1.9), encoded by SeSA_A3112 or SeSA_A3277.
- H(+) + ATP + sulfate ⇌ diphosphate(3-) + adenosine 5'-phosphosulfate in the intracellular. ATP:sulfate adenylyltransferase (EC 2.7.7.4), encoded by SeSA_A3085 or SeSA_A3086 or MetaCyc_GH9O_3640_MONOMER or MetaCyc_GH9O_3641_MONOMER.
- H(+) + 3'-phosphoadenosine-5'-phosphosulfate + ADP ⇌ adenosine 5'-phosphosulfate + ATP in the intracellular. ATP:adenylylsulfate 3'-phosphotransferase (EC 2.7.1.25), encoded by SeSA_A3084 or SeSA_A4672 or MetaCyc_GH9O_3639_MONOMER.
- H(+) + diphosphate(3-) + 5'-xanthylate(2-) ⇌ XTP(3-) + H2O in the intracellular. XTP pyrophosphohydrolase (EC 3.6.1.-, 3.6.1.19), encoded by SeSA_A3277.
- H2O + ATP ⇌ H(+) + diphosphate(3-) + AMP in the intracellular. ATP diphosphohydrolase (diphosphate-forming) (EC 3.6.1.8, 6.5.1.1, 6.5.1.3), encoded by SeSA_A3112.
- dITP + H2O ⇌ H(+) + diphosphate(3-) + dIMP in the intracellular. 2'-Deoxyinosine-5'-triphosphate pyrophosphohydrolase (EC 3.6.1.-, 3.6.1.19), encoded by SeSA_A3277.
- diphosphate(3-) + 3',5'-cyclic GMP(1-) ⇌ GTP in the intracellular. GTP diphosphate-lyase (cyclizing; 3',5'-cyclic-GMP-forming) (EC 4.6.1.1, 4.6.1.2), encoded by SeSA_A4152.
- 5-phosphoribosyl diphosphate + 5-amino-4-imidazolecarboxyamide ⇌ diphosphate(3-) + 5-amino-1-(5-phospho-D-ribosyl)imidazole-4-carboxamide(2-) in the intracellular. 1-(5'-Phosphoribosyl)-5-amino-4-imidazolecarboxamide:pyrophosphate phosphoribosyltransferase (EC 2.4.2.7), encoded by SeSA_A0543.
- (2S)-2-[5-amino-1-(5-O-phosphonato-beta-D-ribosyl)imidazole-4-carboxamido]succinate ⇌ 5-amino-1-(5-phospho-D-ribosyl)imidazole-4-carboxamide(2-) + fumarate(2-) in the intracellular. 1-(5'-Phosphoribosyl)-5-amino-4-(N-succinocarboxamide)-imidazole AMP-lyase (EC 4.3.2.2), encoded by SeSA_A1311 or MetaCyc_GH9O_2279_MONOMER.
- H2O + 5'-xanthylate(2-) ⇌ xanthosine + phosphate in the intracellular. Xanthosine 5'-phosphate phosphohydrolase (EC 3.1.3.5), encoded by SeSA_A0557 or SeSA_A2560 or SeSA_A3078 or SeSA_A4812 or MetaCyc_GH9O_3066_MONOMER.
- 9H-xanthine + alpha-D-ribose 1-phosphate(2-) ⇌ xanthosine + phosphate in the intracellular. Xanthosine:orthophosphate ribosyltransferase (EC 2.4.2.-, 2.4.2.1), encoded by SeSA_A4824 or SeSA_A2657 or MetaCyc_GH9O_532_MONOMER or MetaCyc_GH9O_5740_MONOMER.
- H(+) + oxalurate + NADPH ⇌ (-)-ureidoglycolate + NADP(+) in the intracellular. (S)-Ureidoglycolate:NADP+ oxidoreductase (EC 1.1.1.154), encoded by MetaCyc_GH9O_3029_MONOMER.
- urea + glyoxylate ⇌ (-)-ureidoglycolate in the intracellular. (S)-ureidoglycolate urea-lyase (glyoxylate-forming) (EC 4.3.2.3), encoded by MetaCyc_GH9O_3042_MONOMER.
- H2O + allantoate ⇌ urea + (-)-ureidoglycolate in the intracellular. Allantoate amidinohydrolase (EC 3.5.3.4), no gene assigned.
- hypoxanthine + alpha-D-ribose 1-phosphate(2-) ⇌ inosine + phosphate in the intracellular. inosine:phosphate alpha-D-ribosyltransferase (EC 2.4.2.1, 2.4.2.15, 2.4.2.44), encoded by SeSA_A4824.
- H(+) + AMP + 5-phosphoribosyl diphosphate ⇌ ATP + D-ribose 5-phosphate in the intracellular. ATP:D-ribose-5-phosphate diphosphotransferase (EC 2.7.6.1), encoded by SeSA_A1919 or MetaCyc_GH9O_1444_MONOMER.
- alpha-D-ribose 1-phosphate(2-) ⇌ D-ribose 5-phosphate in the intracellular. D-Ribose 1,5-phosphomutase (EC 5.4.2.2, 5.4.2.7), encoded by SeSA_A4823 or SeSA_A0855 or MetaCyc_GH9O_5738_MONOMER.
- adenine + D-ribose 5-phosphate ⇌ AMP + H2O in the intracellular. AMP phosphoribohydrolase (EC 3.2.2.4), encoded by SeSA_A2167 or MetaCyc_GH9O_1094_MONOMER.
- H2O + ADP-D-ribose ⇌ 2 H(+) + AMP + D-ribose 5-phosphate in the intracellular. ADP-ribose ribophosphohydrolase (EC 3.6.1.-, 3.6.1.13, 3.6.1.21, 3.6.1.53), encoded by SeSA_A3371 or SeSA_A3691 or MetaCyc_GH9O_3966_MONOMER or MetaCyc_GH9O_4336_MONOMER.
- H(+) + (2S)-2-[5-amino-1-(5-O-phosphonato-beta-D-ribosyl)imidazole-4-carboxamido]succinate + ADP + phosphate ⇌ ATP + L-aspartate(1-) + 5-amino-1-(5-phosphonato-D-ribosyl)imidazole-4-carboxylate in the intracellular. 1-(5-Phosphoribosyl)-5-amino-4-carboxyimidazole:L-aspartate ligase (ADP-forming) (EC 6.3.2.6), encoded by SeSA_A2720 or MetaCyc_GH9O_460_MONOMER.
- 5-amino-1-(5-phosphonato-D-ribosyl)imidazole-4-carboxylate ⇌ 5-carboxylatoamino-1-(5-O-phosphonato-D-ribosyl)imidazole(3-) in the intracellular. 5-carboxyamino-1-(5-phospho-D-ribosyl)imidazole carboxymutase (EC 5.4.99.18), encoded by SeSA_A0579 or MetaCyc_GH9O_3023_MONOMER.
- ATP + ADP ⇌ ATP + ADP in the intracellular. ATP:ADP phosphatransferase (EC 2.4.2.12, 2.7.4.6, 3.6.4.10), encoded by SeSA_A2765 or SeSA_A1475 or SeSA_A2042.
- AMP + ATP ⇌ 2 ADP in the intracellular. ATP:AMP phosphotransferase (EC 2.7.4.3), encoded by SeSA_A0550 or MetaCyc_GH9O_3074_MONOMER.
- H(+) + ATP + IDP ⇌ ITP(3-) + ADP in the intracellular. ATP:IDP phosphotransferase (EC 2.7.4.6), encoded by SeSA_A2765.
- H(+) + 5-hydroxy-2-oxo-4-ureido-2,5-dihydro-1H-imidazole-5-carboxylate ⇌ 5-hydroxyisouric acid + H2O in the intracellular. 5-hydroxyisourate amidohydrolase (EC 3.5.2.17), encoded by SeSA_A1161 or SeSA_B0011.
- 2 H(+) + guanosine 3',5'-bis(diphosphate) + phosphate ⇌ H(+) + guanosine 3'-diphosphate 5'-triphosphate + H2O in the intracellular. guanosine 3'-diphosphate 5'-triphosphate 5'-phosphohydrolase (EC 3.6.1.11, 3.6.1.40), encoded by SeSA_A2740 or SeSA_A4125 or MetaCyc_GH9O_4849_MONOMER.
- H(+) + AMP + guanosine 3'-diphosphate 5'-triphosphate ⇌ ATP + GTP in the intracellular. ATP:GTP 3'-diphosphotransferase (EC 2.7.6.5), encoded by SeSA_A3115 or MetaCyc_GH9O_3668_MONOMER or MetaCyc_GH9O_4632_MONOMER.
- 2 H(+) + 2 ADP ⇌ P(1),P(4)-bis(5'-adenosyl) tetraphosphate(4-) + H2O in the intracellular. P1,P4-bis(5'-adenosyl)-tetraphosphate nucleotidebisphosphohydrolase (EC 3.6.1.41), encoded by SeSA_A0099 or MetaCyc_GH9O_112_MONOMER.
- H2O + 2',3'-cyclic GMP ⇌ H(+) + 3'-GMP in the intracellular. 2',3'-Cyclic GMP 3'-nucleotidohydrolase (EC 3.1.4.16), encoded by SeSA_A4671.
- H2O + 2',3'-cyclic AMP ⇌ H(+) + 3'-AMP in the intracellular. 2',3'-Cyclic AMP 3'-nucleotidohydrolase (EC 3.1.4.16), encoded by SeSA_A4671.
- H2O + ATP ⇌ H(+) + ADP + phosphate in the intracellular. ATP phosphohydrolase (EC 3.6.3.6), encoded by SeSA_A3112 or MetaCyc_GH9O_2479_MONOMER or MetaCyc_GH9O_865_MONOMER or MetaCyc_GH9O_4813_MONOMER or MetaCyc_GH9O_5479_MONOMER.
- dIDP + ATP ⇌ dITP + ADP in the intracellular. ATP:dIDP phosphotransferase (EC 2.7.4.6), encoded by SeSA_A2765.
- H(+) + AMP + ADP ⇌ adenosine + ATP in the intracellular. ATP:adenosine 5'-phosphotransferase (EC 2.7.1.20, 2.7.1.74), encoded by SeSA_A0557 or SeSA_A2560 or SeSA_A3078 or SeSA_A4812.
- adenosine + phosphate ⇌ AMP + H2O in the intracellular. Adenosine 5'-monophosphate phosphohydrolase (EC 3.1.3.1, 3.1.3.2, 3.1.3.31, 3.1.3.5, 3.1.3.6, 3.6.1.11, 3.6.1.5, 3.6.1.9), encoded by SeSA_A0557 or SeSA_A2560 or SeSA_A3078 or SeSA_A4812 or MetaCyc_GH9O_3066_MONOMER.
- adenosine + phosphate ⇌ adenine + alpha-D-ribose 1-phosphate(2-) in the intracellular. Adenosine:phosphate alpha-D-ribosyltransferase (EC 2.4.2.1, 2.4.2.28), encoded by SeSA_A4824 or MetaCyc_GH9O_532_MONOMER or MetaCyc_GH9O_5740_MONOMER.
- H2O + adenosine ⇌ adenine + beta-D-ribose in the intracellular. Adenosine ribohydrolase (EC 3.2.2.1, 3.2.2.7, 3.2.2.8), encoded by SeSA_A4824.
- oxalurate + phosphate ⇌ carbamoyl phosphate(2-) + oxamate in the intracellular. Carbamoyl-phosphate:oxamate carbamoyltransferase (EC 2.1.3.5), no gene assigned.
- H2O + Allantoin ⇌ H(+) + allantoate in the intracellular. Allantoin amidohydrolase (EC 3.5.2.5), encoded by MetaCyc_GH9O_3034_MONOMER.

Genes: SeSA_A1475, SeSA_A2042, SeSA_A2765, SeSA_A1445, MetaCyc_GH9O_1276_MONOMER, MetaCyc_GH9O_1948_MONOMER, SeSA_A1919, MetaCyc_GH9O_1444_MONOMER, SeSA_A4823, SeSA_A0855, MetaCyc_GH9O_5738_MONOMER, SeSA_A2504, SeSA_A2505, SeSA_A2955, SeSA_A2956, MetaCyc_GH9O_705_MONOMER, MetaCyc_GH9O_706_MONOMER, MetaCyc_GH9O_3479_MONOMER, MetaCyc_GH9O_3480_MONOMER, SeSA_A2592, MetaCyc_GH9O_607_MONOMER, SeSA_A4386, MetaCyc_GH9O_5154_MONOMER, SeSA_A2037, SeSA_A2738, SeSA_A4387, MetaCyc_GH9O_442_MONOMER, SeSA_A2737, MetaCyc_GH9O_443_MONOMER, MetaCyc_GH9O_5155_MONOMER, SeSA_A1311, MetaCyc_GH9O_2279_MONOMER, SeSA_A2720, MetaCyc_GH9O_460_MONOMER, SeSA_A4152, MetaCyc_GH9O_4878_MONOMER, SeSA_A3611, SeSA_A3949, SeSA_A4364, SeSA_A4365, SeSA_A4703, SeSA_A0257, SeSA_A0294, SeSA_A0544, SeSA_A0806, SeSA_A1277, SeSA_A2030, SeSA_A4049, SeSA_A4210, SeSA_A4732, SeSA_A4810, SeSA_A0550, MetaCyc_GH9O_3074_MONOMER, SeSA_A4634, MetaCyc_GH9O_5488_MONOMER, SeSA_A0557, SeSA_A2560, SeSA_A3078, SeSA_A4812, MetaCyc_GH9O_3066_MONOMER, SeSA_A0543, MetaCyc_GH9O_3082_MONOMER, SeSA_A1561, MetaCyc_GH9O_1854_MONOMER, SeSA_A4824, SeSA_A2167, MetaCyc_GH9O_1094_MONOMER, SeSA_A2657, MetaCyc_GH9O_532_MONOMER, MetaCyc_GH9O_5740_MONOMER, SeSA_A0553, MetaCyc_GH9O_3070_MONOMER, SeSA_A0158, MetaCyc_GH9O_175_MONOMER, SeSA_A2745, MetaCyc_GH9O_432_MONOMER, SeSA_A2673, SeSA_A2744, MetaCyc_GH9O_433_MONOMER, MetaCyc_GH9O_515_MONOMER, MetaCyc_GH9O_1518_MONOMER, SeSA_A0189, MetaCyc_GH9O_208_MONOMER, MetaCyc_GH9O_3278_MONOMER, SeSA_A0366, SeSA_A3948, MetaCyc_GH9O_4630_MONOMER, SeSA_A1161, SeSA_B0011, SeSA_A3950, MetaCyc_GH9O_4632_MONOMER, SeSA_A2740, SeSA_A4125, MetaCyc_GH9O_4849_MONOMER, SeSA_A3115, MetaCyc_GH9O_3668_MONOMER, SeSA_A0099, MetaCyc_GH9O_112_MONOMER, SeSA_A3085, SeSA_A3086, MetaCyc_GH9O_3640_MONOMER, MetaCyc_GH9O_3641_MONOMER, SeSA_A3084, SeSA_A4672, MetaCyc_GH9O_3639_MONOMER, SeSA_A2808, MetaCyc_GH9O_359_MONOMER, SeSA_A3112, SeSA_A3277, SeSA_A4671, SeSA_A0231, MetaCyc_GH9O_265_MONOMER, MetaCyc_GH9O_2479_MONOMER, MetaCyc_GH9O_865_MONOMER, MetaCyc_GH9O_4813_MONOMER, MetaCyc_GH9O_5479_MONOMER, SeSA_A3371, SeSA_A3691, MetaCyc_GH9O_3966_MONOMER, MetaCyc_GH9O_4336_MONOMER, SeSA_A4720, MetaCyc_GH9O_3025_MONOMER, MetaCyc_GH9O_5610_MONOMER, SeSA_A0578, MetaCyc_GH9O_3024_MONOMER, SeSA_A0579, MetaCyc_GH9O_3023_MONOMER, MetaCyc_GH9O_3964_MONOMER, MetaCyc_GH9O_4108_MONOMER, MetaCyc_GH9O_5484_MONOMER, MetaCyc_GH9O_5223_MONOMER, MetaCyc_GH9O_3029_MONOMER, MetaCyc_GH9O_3042_MONOMER, MetaCyc_GH9O_3034_MONOMER, MetaCyc_GH9O_3030_MONOMER, MetaCyc_GH9O_3031_MONOMER

Subsystem: Purine metabolism